Organism: Rattus norvegicus
Category: Metabolic

Steps:
1. NADH + Dihydroxyacetone phosphate + Hydrogen Ion => NAD + Glycerol 3-phosphate; catalyst: Glycerol-3-phosphate dehydrogenase [NAD(+)], cytoplasmic (Gpd1l)
2. Docosanoyl-CoA + Glycerol 3-phosphate => Coenzyme A + LPA(22:0/0:0); catalyst: Glycerol-3-phosphate acyltransferase 2, mitochondrial (Gpat2)
3. Transport: LPA(22:0/0:0) [Mitochondrial Outer Membrane] => LPA(22:0/0:0) [Endoplasmic Reticulum Membrane]
4. Isotridecanoyl-CoA + LPA(22:0/0:0) => Coenzyme A + PA(22:0/i-13:0); catalyst: 1-acylglycerol-3-phosphate O-acyltransferase 1
5. Water + PA(22:0/i-13:0) => DG(22:0/i-13:0/0:0) + Phosphate; catalyst: Lipin 2
6. DG(22:0/i-13:0/0:0) + Isononadecanoyl-CoA => Coenzyme A + TG(22:0/i-13:0/i-19:0); catalyst: Diacylglycerol O-acyltransferase (Dgat1)

Linked pathways:
Glycolysis via Dihydroxyacetone phosphate

Proteins:
Glycerol-3-phosphate dehydrogenase [NAD(+)] (Gpd1l, D3ZAP9); Glycerol-3-phosphate acyltransferase 2, mitochondrial (Gpat2, D3ZI76); 1-acylglycerol-3-phosphate O-acyltransferase 1; Lipin 2; Diacylglycerol O-acyltransferase 1 (Dgat1, Q9ERM3)

Metabolites:
Coenzyme A; DG(22:0/i-13:0/0:0); Dihydroxyacetone phosphate; Docosanoyl-CoA; Glycerol 3-phosphate; Hydrogen Ion; Isononadecanoyl-CoA; Isotridecanoyl-CoA; LPA(22:0/0:0); NAD; NADH; PA(22:0/i-13:0); Phosphate; TG(22:0/i-13:0/i-19:0); Water

Description:
A triglyceride (TG, triacylglycerol, TAG, or triacylglyceride) is an ester derived from glycerol and three fatty acids. Triglycerides are the main constituents of body fat in humans and other animals, as well as vegetable fat. They are also present in the blood to enable the bidirectional transference of adipose fat and blood glucose from the liver, and are a major component of human skin oils (Wikipedia). De novo biosynthesis of triglycerides is also known as the phosphatidic acid pathway, and it is mainly associated with the liver and adipose tissue. All membrane-localized enzymes are coloured dark green in the image. First, dihydroxyacetone phosphate (or glycerone phosphate) from glycolysis is used by the cytosolic enzyme glycerol-3-phosphate dehydrogenase [NAD(+)] to synthesize sn-glycerol 3-phosphate. Second, the mitochondrial outer membrane enzyme glycerol-3-phosphate acyltransferase esterifies an acyl-group to the sn-1 position of sn-glycerol 3-phosphate to form 1-acyl-sn-glycerol 3-phosphate (lysophosphatidic acid or LPA). The next three steps are localized to the endoplasmic reticulum membrane. The enzyme 1-acyl-sn-glycerol-3-phosphate acyltransferase converts LPA into phosphatidic acid (1,2-diacyl-sn-glycerol 3-phosphate) by esterifying an acyl-group to the sn-2 position of the glycerol backbone. Next, magnesium-dependent phosphatidate phosphatase catalyzes the conversion of phosphatidic acid into diacylglycerol. Last, the enzyme diacylglycerol O-acyltransferase synthesizes triacylglycerol from diacylglycerol and a fatty acyl-CoA.

Pathway: De Novo Triacylglycerol Biosynthesis TG(22:0/i-13:0/i-19:0) (SMP0106299, PW107340)